ethylene glycol biosynthesis (engineered) in an organism or community that the file does not name
Subsystem of L_acidophilus_NCFM (cumbof/muODE), a genome-scale metabolic model of an organism or community that the file does not name. It holds 5 reactions and 8 genes.

1. Ethanol:NADP+ oxidoreductase, EC 1.1.1.2
   NADP + Ethanol <=> H+ + NADPH + Acetaldehyde  (cytosol)
   Genes: NC_006814_3_443
   KEGG R00746; MetaNetX MNXR95726

2. Glycerol:NADP+ oxidoreductase, EC 1.1.1.21
   NADP + Glycerol <=> H+ + NADPH + D-Glyceraldehyde  (cytosol)
   Genes: NC_006814_3_1848 or NC_006814_3_443 or NC_006814_3_533 or NC_006814_3_895 or NC_006814_3_976 or NC_006814_3_977 or NC_006814_3_978 or NC_006814_3_986
   KEGG R01041; MetaNetX MNXR95711

3. (R)-Mevalonate:NADP+ oxidoreductase, EC 1.1.1.2
   NADPH + Mevaldate => NADP + Mevalonic acid  (cytosol)
   Genes: NC_006814_3_443
   KEGG R02247; MetaNetX MNXR107404

4. indole-3-ethanol:NADP+ oxidoreductase, EC 1.1.1.2
   NADP + Tryptophol <=> H+ + NADPH + Indoleacetaldehyde  (cytosol)
   Genes: NC_006814_3_443
   KEGG R02680; MetaNetX MNXR107662

5. 6-Hydroxyhexanoate:NADP+ oxidoreductase, EC 1.1.1.2
   NADP + 6-Hydroxyhexanoate <=> H+ + NADPH + 6-Oxohexanoate  (cytosol)
   Genes: NC_006814_3_443
   KEGG R05231; MetaNetX MNXR109407

Genes: NC_006814_3_443, NC_006814_3_1848, NC_006814_3_533, NC_006814_3_895, NC_006814_3_976, NC_006814_3_977, NC_006814_3_978, NC_006814_3_986